One subsystem of Path2Models BMID000000141682, a genome-scale metabolic model of Leptospira biflexa serovar Patoc (strain Patoc 1 / Ames): 24 reactions and 26 genes.
The model assigns no subsystems; reactions are grouped by the KEGG pathway of their KEGG reaction, so a group may be only a fragment of its pathway. Arrows are two-way because the pipeline did not curate directions.

reaction | equation | compartment | EC | gene rule | PMID
10-Formyltetrahydrofolate:L-methionyl-tRNA N-formyltransferase | (6S)-5,6,7,8-tetrahydrofolate + N-formylmethionyl-tRNA(fMet) <=> 10-formyltetrahydrofolate(2-) + Met-tRNA(Met) | intracellular | 2.1.2.9 | LBF_1607 or LBF_1975 | -
L-Methionine:tRNAMet ligase (AMP-forming) | H(+) + diphosphate(3-) + AMP + Met-tRNA(Met) <=> ATP + L-methionine zwitterion + tRNA(Met) | intracellular | 6.1.1.10 | LBF_3193 | -
L-Cysteine:tRNA(Cys) ligase (AMP-forming) | H(+) + ATP + L-cysteine zwitterion + tRNA(Cys) <=> diphosphate(3-) + AMP + L-cysteinyl-tRNA(Cys) | intracellular | 6.1.1.16 | LBF_1672 | -
L-Isoleucine:tRNA(Ile) ligase (AMP-forming) | H(+) + diphosphate(3-) + AMP + L-isoleucyl-tRNA(Ile) <=> L-isoleucine zwitterion + ATP + tRNA(Ile) | intracellular | 6.1.1.5 | LBF_2221 | -
L-Asparagine:tRNA(Asn) ligase (AMP-forming) | H(+) + diphosphate(3-) + AMP + Asn-tRNA(Asn) <=> L-asparagine zwitterion + ATP + tRNA(Asn) | intracellular | 6.1.1.22 | LBF_1669 | -
L-Histidine:tRNA(His) ligase (AMP-forming) | H(+) + diphosphate(3-) + AMP + L-histidyl-tRNA(His) <=> L-histidine zwitterion + ATP + tRNA(His) | intracellular | 6.1.1.21 | LBF_3124 | -
L-Phenylalanine:tRNA(Ala) ligase (AMP-forming) | H(+) + diphosphate(3-) + AMP + L-phenylalanyl-tRNA(Phe) <=> ATP + tRNA(Phe) + L-phenylalanine | intracellular | 6.1.1.20 | LBF_0297 or LBF_0490 | -
L-Arginine:tRNA(Arg) ligase (AMP-forming) | 2 H(+) + diphosphate(3-) + AMP + Arg-tRNA(Arg) <=> ATP + L-argininium(1+) + tRNA(Arg) | intracellular | 6.1.1.19 | LBF_2035 | -
glycine:tRNA(Gly) ligase (AMP-forming) | H(+) + diphosphate(3-) + AMP + glycyl-tRNA(Gly) <=> glycine + ATP + tRNA(Gly) | intracellular | 6.1.1.14 | LBF_0857 | -
L-Aspartate:tRNA(Asp) ligase (AMP-forming) | ATP + L-aspartate(1-) + tRNA(Asp) <=> diphosphate(3-) + AMP + L-aspartyl-tRNA(Asn) | intracellular | 6.1.1.12, 6.1.1.23 | LBF_2041 | -
Asp-tRNA(Asn):L-glutamine amido-ligase (ADP-forming) | H2O + ATP + L-glutamine zwitterion + L-aspartyl-tRNA(Asn) <=> 2 H(+) + ADP + L-glutamate + Asn-tRNA(Asn) + phosphate | intracellular | 6.3.5.6 | LBF_1677 or LBF_1678 or LBF_2841 | -
Glu-tRNA(Gln):L-glutamine amido-ligase(ADP-forming) | H2O + ATP + L-glutamine zwitterion + L-glutamyl-tRNA(Glu) <=> 2 H(+) + ADP + L-glutamate + Gln-tRNA(Gln) + phosphate | intracellular | 6.3.5.7 | LBF_1677 or LBF_1678 or LBF_2841 | -
L-Glutamate:tRNA(Gln) ligase (AMP-forming) | H(+) + ATP + tRNA(Gln) + L-glutamate <=> diphosphate(3-) + AMP + L-glutamyl-tRNA(Glu) | intracellular | 6.1.1.24 | LBF_0654 | -
L-glutamate:tRNA(Glu) ligase (AMP-forming) | ATP + L-glutamate + tRNA(Glu) <=> diphosphate(3-) + AMP + L-glutamyl-tRNA(Glu) | intracellular | 6.1.1.17, 6.1.1.24 | LBF_0654 | -
L-Serine:tRNA(Ser) ligase (AMP-forming) | H(+) + diphosphate(3-) + AMP + L-seryl-tRNA(Ser) <=> ATP + L-serine + tRNA(Ser) | intracellular | 6.1.1.11 | LBF_3352 | -
L-serine:tRNASec ligase (AMP-forming) | H(+) + ATP + L-serine + tRNA(Sec) <=> diphosphate(3-) + AMP + L-seryl-tRNA(Sec) | intracellular | 6.1.1.11 | LBF_3352 | -
L-Valine:tRNAVal ligase (AMP-forming) | H(+) + diphosphate(3-) + AMP + L-valyl-tRNA(Val) <=> L-valine zwitterion + ATP + tRNA(Val) | intracellular | 6.1.1.9 | LBF_0243 | -
L-Alanine:tRNA(Ala) ligase (AMP-forming) | H(+) + diphosphate(3-) + AMP + Ala-tRNA(Ala) <=> ATP + L-alanine zwitterion + tRNA(Ala) | intracellular | 6.1.1.7 | LBF_1337 | -
L-Lysine:tRNALys ligase (AMP-forming) | H(+) + ATP + L-lysinium(1+) + MNXM95609 <=> diphosphate(3-) + AMP + L-lysyl-tRNA(Lys) | intracellular | 6.1.1.6 | LBF_1842 or LBF_4222 | -
L-Leucine:tRNA(Leu) ligase (AMP-forming) | H(+) + diphosphate(3-) + AMP + Leu-tRNA(Leu) <=> L-leucine zwitterion + ATP + tRNA(Leu) | intracellular | 6.1.1.4 | LBF_0255 | -
L-Threonine:tRNA(Thr) ligase (AMP-forming) | H(+) + diphosphate(3-) + AMP + L-threonyl-tRNA(Thr) <=> L-threonine zwitterion + ATP + tRNA(Thr) | intracellular | 6.1.1.3 | LBF_2333 | -
L-Tryptophan -tRNA(Trp) ligase (AMP-forming) | H(+) + diphosphate(3-) + AMP + L-tryptophyl-tRNA(Trp) <=> ATP + tRNA(Trp) + L-tryptophan zwitterion | intracellular | 6.1.1.2 | LBF_1087 | -
L-Tyrosine:tRNA(Tyr) ligase (AMP-forming) | H(+) + diphosphate(3-) + AMP + L-tyrosyl-tRNA(Tyr) <=> ATP + L-tyrosine zwitterion + tRNA(Tyr) | intracellular | 6.1.1.1 | LBF_1518 | -
L-proline:tRNA(Pro) ligase (AMP-forming) | H(+) + diphosphate(3-) + AMP + L-prolyl-tRNA(Pro) <=> L-proline + ATP + tRNA(Pro) | intracellular | 6.1.1.15 | LBF_2529 | -

Genes: LBF_1607, LBF_1975, LBF_2221, LBF_1669, LBF_3124, LBF_0297, LBF_0490, LBF_2035, LBF_1672, LBF_0857, LBF_2041, LBF_3352, LBF_3193, LBF_0243, LBF_1337, LBF_1842, LBF_4222, LBF_0255, LBF_2333, LBF_1087, LBF_1518, LBF_2529, LBF_1677, LBF_1678, LBF_2841, LBF_0654

Subsystem: Aminoacyl-tRNA biosynthesis